sci_primary_model (kaist-sbml/gem): Steroid hormone biosynthesis
Organism: an organism or community that the file does not name
8 reactions and 3 genes.

reaction | equation | compartment | EC | gene rule | PMID
R02216: Pregnenolone:NAD+ 3-oxidoreductase | NADH + progesterone + H+ ⇌ pregnenolone + NAD+ | cytoplasm | - | B446_28020 or B446_22965 or B446_04490 | -
R01837: 3beta-Hydroxyandrost-5-en-17-one:NAD+ 3-oxidoreductase/delta5-delta-4 isomerase | H+ + NADH + androstenedione ⇌ dehydroepiandrosterone + NAD+ | cytoplasm | - | B446_28020 or B446_22965 or B446_04490 | -
R04849: 11-Deoxycortisol delta5-delat4-isomerase; | NADH + 11-deoxycortisol + H+ ⇌ NAD+ + 17alpha,21-dihydroxypregnenolone | cytoplasm | - | B446_28020 or B446_22965 or B446_04490 | -
R04678: 16alpha-Hydroxyandrost-4-ene-3,17-dione delta5-delat4-isomerase; | 16alpha-hydroxyandrost-4-ene-3,17-dione + NADH + H+ ⇌ 16alpha-hydroxydehydroepiandrosterone + NAD+ | cytoplasm | - | B446_28020 or B446_22965 or B446_04490 | -
R04163: 21-Hydroxypregnenolone:NAD+ 3-oxidoreductase | 11-deoxycorticosterone + H+ + NADH ⇌ NAD+ + 21-hydroxypregnenolone | cytoplasm | - | B446_28020 or B446_22965 or B446_04490 | -
R02840: Cortisol delta5-delat4-isomerase; | NADH + cortisol + H+ ⇌ NAD+ + 11beta,17alpha,21-trihydroxypregnenolone | cytoplasm | - | B446_28020 or B446_22965 or B446_04490 | -
R02499: Testosterone delta5-delat4-isomerase; | testosterone + NADH + H+ ⇌ androst-5-ene-3beta,17beta-diol + NAD+ | cytoplasm | - | B446_28020 or B446_22965 or B446_04490 | -
R03327: 17alpha-Hydroxypregnenolone:NAD+ 3-oxidoreductase | 17alpha-hydroxyprogesterone + H+ + NADH ⇌ 17alpha-hydroxypregnenolone + NAD+ | cytoplasm | - | B446_28020 or B446_22965 or B446_04490 | -